Selenocompound metabolism - Dehalobacter sp. DCA
KEGG pathway ded00450
Organism: Dehalobacter sp. DCA (Prokaryotes > Bacteria > Clostridia > Dehalobacter)
Projected from a reference pathway through KEGG orthologs, so not all of it need apply to this organism.
Class: Metabolism > Metabolism of other amino acids

## Reactions
  Hydrogen selenide => Selenophosphoric acid. ATP + Hydrogen selenide + H2O <=> AMP + Selenophosphoric acid + Orthophosphate (R03595, EC 2.7.9.3). Catalysed by selenide, water dikinase: selD (DHBDCA_p1501).
  L-Seryl-tRNA(Sec) + Selenophosphoric acid => L-Selenocysteinyl-tRNA(Sec). L-Seryl-tRNA(Sec) + Selenophosphoric acid <=> L-Selenocysteinyl-tRNA(Sec) + Orthophosphate (R08219, EC 2.9.1.1). Catalysed by L-seryl-tRNA(Ser) seleniumtransferase: selA (DHBDCA_p1502).
  Selenohomocysteine => L-Selenomethionine. Selenohomocysteine + 5-Methyltetrahydropteroyltri-L-glutamate <=> L-Selenomethionine + Tetrahydropteroyltri-L-glutamate (R09365, EC 2.1.1.13). Catalysed by 5-methyltetrahydrofolate--homocysteine methyltransferase: DHBDCA_p1223, DHBDCA_p1714.
  L-Selenomethionine => Selenomethionyl-tRNA(Met). ATP + L-Selenomethionine + tRNA(Met) <=> AMP + Diphosphate + Selenomethionyl-tRNA(Met) (R04773, EC 6.1.1.10). Catalysed by methionyl-tRNA synthetase: DHBDCA_p217.
  Selenite => Hydrogen selenide. Hydrogen selenide + 3 NADP+ + 3 H2O <=> Selenite + 3 NADPH + 5 H+ (R03596, EC 1.8.1.9). Catalysed by thioredoxin reductase (NADPH): DHBDCA_p583.
  Methylselenic acid => Methaneselenol. 2 NADPH + 2 H+ + Methylselenic acid <=> 2 NADP+ + 2 H2O + Methaneselenol (R09372, EC 1.8.1.9). Catalysed by thioredoxin reductase (NADPH): DHBDCA_p583.
